nodulatedPlant (diCenzo-Lab/011_2023_Soybean_FBA): bja00340
Organism: an organism or community that the file does not name
16 reactions and 15 genes.
The model file names no subsystems; reactions are grouped by the subsystem or pathway that their identifiers have in BiGG, VMH, KEGG or MetaCyc, so a group may be only a fragment of its pathway.

reaction | equation | compartment | EC | gene rule | PMID
Bacteroid_ATPPRTr | Bacteroid_atp + Bacteroid_prpp => Bacteroid_ppi + Bacteroid_prbatp | cytosol | - | Bacteroid_blr7524 and Bacteroid_blr7525 | -
Bacteroid_PRATPP | Bacteroid_h2o + Bacteroid_prbatp => Bacteroid_h + Bacteroid_ppi + Bacteroid_prbamp | cytosol | - | Bacteroid_blr0655 or Bacteroid_blr1323 | -
Bacteroid_HISTDOR | Bacteroid_histd + Bacteroid_nad <=> Bacteroid_h + Bacteroid_histda + Bacteroid_nadh | cytosol | - | Bacteroid_blr1256 | -
Bacteroid_NCGAH | Bacteroid_cbglu + Bacteroid_h2o + Bacteroid_h => Bacteroid_co2 + Bacteroid_glu__L + Bacteroid_nh3 | cytosol | - | - | -
Bacteroid_HSTPTr | Bacteroid_glu__L + Bacteroid_imacp => Bacteroid_akg + Bacteroid_hisp | cytosol | - | Bacteroid_bll1397 or Bacteroid_blr6225 | -
Bacteroid_HISTP | Bacteroid_h2o + Bacteroid_hisp => Bacteroid_histd + Bacteroid_pi | cytosol | - | - | -
Bacteroid_URCN | Bacteroid_4iz5pp <=> Bacteroid_h2o + Bacteroid_h + Bacteroid_urcan | cytosol | - | Bacteroid_bll6241 | -
Bacteroid_4IZ5PPOR | Bacteroid_4iz5pp + Bacteroid_h2o + Bacteroid_o2 => Bacteroid_h2o2 + Bacteroid_h + Bacteroid_hydt5ppa | cytosol | - | Bacteroid_blr7582 | -
Bacteroid_CGSS | Bacteroid_h2o + Bacteroid_hydt5ppa => Bacteroid_cbglu | cytosol | - | - | -
Bacteroid_FGLU | Bacteroid_forglu + Bacteroid_h2o => Bacteroid_foam + Bacteroid_glu__L | cytosol | - | - | -
Bacteroid_HISTDAOR | Bacteroid_h2o + Bacteroid_histda + Bacteroid_nad => 2 Bacteroid_h + Bacteroid_his__L + Bacteroid_nadh | cytosol | - | Bacteroid_blr1256 | -
Bacteroid_IZPN | Bacteroid_4iz5pp + Bacteroid_h2o => Bacteroid_forglu + Bacteroid_h | cytosol | - | Bacteroid_bll6243 | -
Bacteroid_PRAMPC | Bacteroid_h2o + Bacteroid_prbamp => Bacteroid_prfp | cytosol | - | Bacteroid_bll5521 | -
Bacteroid_PRMICIi | Bacteroid_prfp <=> Bacteroid_prlp | cytosol | - | Bacteroid_blr0653 | -
Bacteroid_IG3PS | Bacteroid_gln__L + Bacteroid_prlp => Bacteroid_aicar + Bacteroid_eig3p + Bacteroid_glu__L + Bacteroid_h | cytosol | - | Bacteroid_blr0654 or Bacteroid_blr0652 | -
Bacteroid_IGPDH | Bacteroid_eig3p => Bacteroid_h2o + Bacteroid_imacp | cytosol | - | Bacteroid_blr0650 | -

Genes: Bacteroid_blr7582, Bacteroid_blr7524, Bacteroid_blr7525, Bacteroid_blr1256, Bacteroid_bll1397, Bacteroid_blr6225, Bacteroid_blr0654, Bacteroid_blr0652, Bacteroid_blr0650, Bacteroid_bll6243, Bacteroid_bll5521, Bacteroid_blr0655, Bacteroid_blr1323, Bacteroid_blr0653, Bacteroid_bll6241